One subsystem of C_beijerinckii_791 (DriesClose/Validation-PaRMMoSaHN), a genome-scale metabolic model of an organism or community that the file does not name: 48 reactions and 9 genes.

- (R)-3-Hydroxybutanoyl-[acyl-carrier protein] → H2O + But-2-enoyl-[acyl-carrier protein] in the cytosol. (3R)-3-Hydroxybutanoyl-[acyl-carrier-protein] hydro-lyase (EC 4.2.1.59, 4.2.1.58, 4.2.1.60, 4.2.1.61), encoded by HFBJIN_05840.
- (R)-3-Hydroxyacyl-[acyl-carrier protein] ⇌ H2O + But-2-enoyl-[acyl-carrier protein] in the cytosol. 3-hydroxyacyl-[acyl-carrier-protein] dehydratase (n-C4:0) (EC 4.2.1.59, 4.2.1.58, 4.2.1.60, 4.2.1.61), encoded by HFBJIN_05840.
- D-3-Hydroxyhexanoyl-[acp] ⇌ H2O + (2E)-Hexenoyl-[acp] in the cytosol. (3R)-3-Hydroxybutanoyl-[acyl-carrier-protein] hydro-lyase (EC 2.3.1.86), encoded by HFBJIN_05840 or HFBJIN_10905.
- H+ + NADPH + (2E)-Hexenoyl-[acp] → NADP + Hexanoyl-ACP in the cytosol. Hexanoyl-[acyl-carrier protein]:oxoacyl- and enoyl-reducing and thioester-hydrolysing) (EC 2.3.1.86, 2.3.1.85), encoded by HFBJIN_05825 or HFBJIN_10905 or HFBJIN_19930.
- H+ + Hexanoyl-ACP + Malonyl-acyl-carrierprotein- → CO2 + 3-oxooctanoyl-acp + ACP in the cytosol. hexanoyl-[acyl-carrier protein]:malonyl-[acyl-carrier-protein] C-acyltransferase (decarboxylating) (EC 2.3.1.179, 2.3.1.41), encoded by HFBJIN_05810 or HFBJIN_05830 or HFBJIN_10905 or HFBJIN_20365.
- NADP + (R)-3-Hydroxyoctanoyl-[acyl-carrier protein] ⇌ H+ + NADPH + 3-oxooctanoyl-acp in the cytosol. (3R)-3-Hydroxyoctanoyl-[acyl-carrier-protein]:NADP+ oxidoreductase (EC 2.3.1.86), encoded by HFBJIN_10905 or HFBJIN_12485 or HFBJIN_17465 or HFBJIN_19930.
- R-3-hydroxypalmitoyl-acyl-carrierprotein- ⇌ H2O + (2E)-Hexadecenoyl-[acp] in the cytosol. (3R)-3-Hydroxypalmitoyl-[acyl-carrier-protein] hydro-lyase (EC 2.3.1.86), encoded by HFBJIN_05840 or HFBJIN_10905.
- H+ + NADPH + (2E)-Hexadecenoyl-[acp] ⇌ NADP + Palmitoyl-ACP in the cytosol. trans hexadecenoyl-[acp] reductase (NADPH, B-specific) (EC 1.3.1.10, 1.3.1.104, 1.3.1.39), encoded by HFBJIN_05825 or HFBJIN_19930.
- H+ + Malonyl-acyl-carrierprotein- + Palmitoyl-ACP → CO2 + ACP + 3-Oxooctadecanoyl-[acyl-carrier protein] in the cytosol. 3-oxoacyl-[acyl-carrier-protein] synthase (n-C18:0) (EC 2.3.1.179, 2.3.1.41), encoded by HFBJIN_05830 or HFBJIN_20365.
- H+ + NADPH + 3-Oxooctadecanoyl-[acyl-carrier protein] ⇌ NADP + R-3-Hydroxyoctadecanoyl-acyl-carrierprotein- in the cytosol. 3-oxoacyl-[acyl-carrier-protein] reductase (n-C18:0) (EC 1.1.1.100), encoded by HFBJIN_12485 or HFBJIN_17465 or HFBJIN_19930.
- R-3-Hydroxyoctadecanoyl-acyl-carrierprotein- → H2O + trans-octadec-2-enoyl-[acyl-carrier protein] in the cytosol. 3-hydroxyacyl-[acyl-carrier-protein] dehydratase (n-C18:0) (EC 4.2.1.59, 4.2.1.58, 4.2.1.60, 4.2.1.61), encoded by HFBJIN_05840.
- (R)-3-Hydroxyoctanoyl-[acyl-carrier protein] → H2O + (2E)-Octenoyl-[acp] in the cytosol. (3R)-3-Hydroxybutanoyl-[acyl-carrier-protein] hydro-lyase (EC 2.3.1.86), encoded by HFBJIN_05840 or HFBJIN_10905.
- H+ + NADPH + (2E)-Octenoyl-[acp] → NADP + Octanoyl-ACP in the cytosol. Octanoyl-[acyl-carrier protein]:malonyl-CoA C-acyltransferase(decarboxylating, oxoacyl- and enoyl-reducing and thioester-hydrolysing) (EC 2.3.1.86, 2.3.1.85), encoded by HFBJIN_05825 or HFBJIN_10905 or HFBJIN_19930.
- H+ + Octanoyl-ACP + Malonyl-acyl-carrierprotein- → CO2 + 3-oxodecanoyl-acp + ACP in the cytosol. Octanoyl-[acyl-carrier protein]:malonyl-[acyl-carrier-protein] C-acyltransferase (decarboxylating) (EC 2.3.1.179, 2.3.1.41), encoded by HFBJIN_05810 or HFBJIN_05830 or HFBJIN_10905 or HFBJIN_20365.
- H+ + NADPH + 3-oxodecanoyl-acp → NADP + (R)-3-Hydroxydecanoyl-[acyl-carrier protein] in the cytosol. (3R)-3-Hydroxydecanoyl-[acyl-carrier-protein]:NADP+ oxidoreductase (EC 2.3.1.86), encoded by HFBJIN_10905 or HFBJIN_12485 or HFBJIN_17465 or HFBJIN_19930.
- (R)-3-Hydroxydecanoyl-[acyl-carrier protein] ⇌ H2O + (2E)-Decenoyl-[acp] in the cytosol. (3R)-3-Hydroxybutanoyl-[acyl-carrier-protein] hydro-lyase (EC 2.3.1.86), encoded by HFBJIN_05840 or HFBJIN_10905.
- HMA ⇌ H2O + (2E)-Tetradecenoyl-[acp] in the cytosol. (3R)-3-Hydroxypalmitoyl-[acyl-carrier-protein] hydro-lyase (EC 2.3.1.86), encoded by HFBJIN_05840 or HFBJIN_10905.
- NADP + R-3-hydroxypalmitoyl-acyl-carrierprotein- ⇌ H+ + NADPH + 3-oxohexadecanoyl-acp in the cytosol. (3R)-3-Hydroxypalmitoyl-[acyl-carrier-protein]:NADP+ oxidoreductase (EC 2.3.1.86), encoded by HFBJIN_10905 or HFBJIN_12485 or HFBJIN_17465 or HFBJIN_19930.
- NADP + D-3-Hydroxyhexanoyl-[acp] ⇌ H+ + NADPH + 3-Oxohexanoyl-[acp] in the cytosol. (3R)-3-Hydroxyhexanoyl-[acyl-carrier-protein]:NADP+ oxidoreductase (EC 2.3.1.86), encoded by HFBJIN_10905 or HFBJIN_12485 or HFBJIN_17465 or HFBJIN_19930.
- NADP + (R)-3-Hydroxybutanoyl-[acyl-carrier protein] ⇌ H+ + NADPH + Acetoacetyl-ACP in the cytosol. (3R)-3-Hydroxybutanoyl-[acyl-carrier protein]:NADP+ oxidoreductase (EC 2.3.1.86), encoded by HFBJIN_10905 or HFBJIN_12485 or HFBJIN_17465 or HFBJIN_19930.
- NADP + D-3-Hydroxydodecanoyl-[acp] ⇌ H+ + NADPH + 3-oxododecanoyl-acp in the cytosol. (3R)-3-Hydroxydodecanoyl-[acyl-carrier-protein]:NADP+ oxidoreductase (EC 2.3.1.86), encoded by HFBJIN_10905 or HFBJIN_12485 or HFBJIN_17465 or HFBJIN_19930.
- NADP + HMA ⇌ H+ + NADPH + 3-oxotetradecanoyl-acp in the cytosol. (3R)-3-Hydroxytetradecanoyl-[acyl-carrier-protein]:NADP+ oxidoreductase (EC 2.3.1.86), encoded by HFBJIN_10905 or HFBJIN_12485 or HFBJIN_17465 or HFBJIN_19930.
- H+ + Myristoyl-ACP + Malonyl-acyl-carrierprotein- → CO2 + 3-oxohexadecanoyl-acp + ACP in the cytosol. Tetradecanoyl-[acyl-carrier protein]:malonyl-[acyl-carrier-protein] C-acyltransferase (decarboxylating) (EC 2.3.1.179, 2.3.1.41), encoded by HFBJIN_05810 or HFBJIN_05830 or HFBJIN_10905 or HFBJIN_20365.
- H+ + Butyryl-ACP + Malonyl-acyl-carrierprotein- → CO2 + 3-Oxohexanoyl-[acp] + ACP in the cytosol. butyryl-[acyl-carrier protein]:malonyl-[acyl-carrier-protein] C-acyltransferase (decarboxylating) (EC 2.3.1.179, 2.3.1.41), encoded by HFBJIN_05810 or HFBJIN_05830 or HFBJIN_10905 or HFBJIN_20365.
- H+ + Decanoyl-ACP + Malonyl-acyl-carrierprotein- → CO2 + 3-oxododecanoyl-acp + ACP in the cytosol. Decanoyl-[acyl-carrier protein]:malonyl-[acyl-carrier-protein] C-acyltransferase (decarboxylating) (EC 2.3.1.179, 2.3.1.41), encoded by HFBJIN_05810 or HFBJIN_05830 or HFBJIN_10905 or HFBJIN_20365.
- H+ + NADPH + (2E)-Dodecenoyl-[acp] → NADP + Dodecanoyl-ACP in the cytosol. Dodecanoyl-[acyl-carrier protein]: malonyl-CoA C-acyltransferase(decarboxylating, oxoacyl- and enoyl-reducing and thioester-hydrolysing) (EC 2.3.1.86, 2.3.1.85), encoded by HFBJIN_05825 or HFBJIN_10905 or HFBJIN_19930.
- H+ + Dodecanoyl-ACP + Malonyl-acyl-carrierprotein- → CO2 + 3-oxotetradecanoyl-acp + ACP in the cytosol. dodecanoyl-[acyl-carrier-protein]:malonyl-[acyl-carrier-protein] C-acyltransferase (decarboxylating) (EC 2.3.1.179, 2.3.1.41), encoded by HFBJIN_05810 or HFBJIN_05830 or HFBJIN_10905 or HFBJIN_20365.
- H+ + NADPH + trans-2,3-Dehydroacyl-[acyl-carrier protein] → NADP + Acyl-[acyl-carrier protein] in the cytosol. Acyl-[acyl-carrier protein]:NADP+ oxidoreductase (A-specific) (EC 1.3.1.10, 1.3.1.104, 1.3.1.39), encoded by HFBJIN_05825 or HFBJIN_19930.
- R-3-hydroxypalmitoyl-acyl-carrierprotein- ⇌ H2O + 2-Hexadecenoyl-[acyl-carrier protein] in the cytosol. (3R)-3-Hydroxypalmitoyl-[acyl-carrier protein] hydro-lyase (EC 4.2.1.59, 4.2.1.58, 4.2.1.60, 4.2.1.61), encoded by HFBJIN_05840.
- H+ + Malonyl-acyl-carrierprotein- + cis-dec-3-enoyl-[acyl-carrier protein] → CO2 + ACP + 3-oxo-cis-dodec-5-enoyl-[acyl-carrier protein] in the cytosol. 3-oxoacyl-[acyl-carrier-protein] synthase (n-C12:1) (EC 2.3.1.179, 2.3.1.41), encoded by HFBJIN_05830 or HFBJIN_20365.
- H+ + NADPH + 3-oxo-cis-dodec-5-enoyl-[acyl-carrier protein] ⇌ NADP + (R)-3-hydroxy-cis-dodec-5-enoyl-[acyl-carrier protein] in the cytosol. 3-oxoacyl-[acyl-carrier-protein] reductase (n-C12:1) (EC 1.1.1.100), encoded by HFBJIN_12485 or HFBJIN_17465 or HFBJIN_19930.
- (R)-3-hydroxy-cis-dodec-5-enoyl-[acyl-carrier protein] → H2O + trans-3-cis-5-dodecenoyl-[acyl-carrier protein] in the cytosol. 3-hydroxyacyl-[acyl-carrier-protein] dehydratase (n-C12:1) (EC 4.2.1.59, 4.2.1.58, 4.2.1.60, 4.2.1.61), encoded by HFBJIN_05840.
- H+ + Malonyl-acyl-carrierprotein- + cis-dodec-5-enoyl-[acyl-carrier protein] → CO2 + ACP + 3-oxo-cis-myristol-7-eoyl-[acyl-carrier protein] in the cytosol. 3-oxoacyl-[acyl-carrier-protein] synthase (n-C14:1) (EC 2.3.1.179, 2.3.1.41), encoded by HFBJIN_05830 or HFBJIN_20365.
- H+ + NADPH + 3-oxo-cis-myristol-7-eoyl-[acyl-carrier protein] ⇌ NADP + (R)-3-hydroxy-cis-myristol-7-eoyl-[acyl-carrier protein] in the cytosol. 3-oxoacyl-[acyl-carrier-protein] reductase (n-C14:1) (EC 1.1.1.100), encoded by HFBJIN_12485 or HFBJIN_17465 or HFBJIN_19930.
- (R)-3-hydroxy-cis-myristol-7-eoyl-[acyl-carrier protein] → H2O + trans-3-cis-7-myristoleoyl-[acyl-carrier protein] in the cytosol. 3-hydroxyacyl-[acyl-carrier-protein] dehydratase (n-C14:1) (EC 4.2.1.59, 4.2.1.58, 4.2.1.60, 4.2.1.61), encoded by HFBJIN_05840.
- H+ + Malonyl-acyl-carrierprotein- + Tetradecenoyl-ACP → CO2 + ACP + 3-oxo-cis-palm-9-eoyl-[acyl-carrier protein] in the cytosol. 3-oxoacyl-[acyl-carrier-protein] synthase (n-C16:1) (EC 2.3.1.179, 2.3.1.41), encoded by HFBJIN_05830 or HFBJIN_20365.
- H+ + NADPH + 3-oxo-cis-palm-9-eoyl-[acyl-carrier protein] ⇌ NADP + (R)-3-hydroxy-cis-palm-9-eoyl-[acyl-carrier protein] in the cytosol. 3-oxoacyl-[acyl-carrier-protein] reductase (n-C16:1) (EC 1.1.1.100), encoded by HFBJIN_12485 or HFBJIN_17465 or HFBJIN_19930.
- (R)-3-hydroxy-cis-palm-9-eoyl-[acyl-carrier protein] → H2O + trans-3-cis-9-palmitoleoyl-[acyl-carrier protein] in the cytosol. 3-hydroxyacyl-[acyl-carrier-protein] dehydratase (n-C16:1) (EC 4.2.1.59, 4.2.1.58, 4.2.1.60, 4.2.1.61), encoded by HFBJIN_05840.
- H+ + Malonyl-acyl-carrierprotein- + Hexadecenoyl-ACP → CO2 + ACP + 3-oxo-cis-vacc-11-enoyl-[acyl-carrier protein] in the cytosol. 3-oxoacyl-[acyl-carrier-protein] synthase (n-C18:1) (EC 2.3.1.179, 2.3.1.41), encoded by HFBJIN_05830 or HFBJIN_20365.
- H+ + NADPH + 3-oxo-cis-vacc-11-enoyl-[acyl-carrier protein] ⇌ NADP + (R)-3-hydroxy-cis-vacc-11-enoyl-[acyl-carrier protein] in the cytosol. 3-oxoacyl-[acyl-carrier-protein] reductase (n-C18:1) (EC 1.1.1.100), encoded by HFBJIN_12485 or HFBJIN_17465 or HFBJIN_19930.
- (R)-3-hydroxy-cis-vacc-11-enoyl-[acyl-carrier protein] → H2O + trans-3-cis-11-vacceoyl-[acyl-carrier protein] in the cytosol. 3-hydroxyacyl-[acyl-carrier-protein] dehydratase (n-C18:1) (EC 4.2.1.59, 4.2.1.58, 4.2.1.60, 4.2.1.61), encoded by HFBJIN_05840.
- 12 H+ + 8 NADPH + 4 Malonyl-acyl-carrierprotein- + Iso-C6:0 ACP → 4 H2O + 4 CO2 + 8 NADP + 4 ACP + Iso-C14:0 ACP in the cytosol. b-ketoacyl synthetase (Iso-C14:0) (EC 2.3.1.179, 2.3.1.41), encoded by HFBJIN_05830 or HFBJIN_20365.
- 12 H+ + 8 NADPH + 4 Malonyl-acyl-carrierprotein- + Iso-C7:0 ACP → 4 H2O + 4 CO2 + 8 NADP + 4 ACP + iso-C15:0 ACP in the cytosol. b-ketoacyl synthetase (Iso-C15:0) (EC 2.3.1.179, 2.3.1.41), encoded by HFBJIN_05830 or HFBJIN_20365.
- 15 H+ + 10 NADPH + 5 Malonyl-acyl-carrierprotein- + Fatty Acid (n-C5:0 ACP) → 5 H2O + 5 CO2 + 10 NADP + 5 ACP + pentadecanoyl-ACP (n-C15:0ACP) in the cytosol. b-ketoacyl synthetase (C15:0) (EC 2.3.1.179, 2.3.1.41), encoded by HFBJIN_05830 or HFBJIN_20365.
- 15 H+ + 10 NADPH + 5 Malonyl-acyl-carrierprotein- + Iso-C6:0 ACP → 5 H2O + 5 CO2 + 10 NADP + 5 ACP + Iso-C16:0 ACP in the cytosol. b-ketoacyl synthetase (Iso-C16:0) (EC 2.3.1.179, 2.3.1.41), encoded by HFBJIN_05830 or HFBJIN_20365.
- 18 H+ + 12 NADPH + 6 Malonyl-acyl-carrierprotein- + Fatty Acid (n-C5:0 ACP) → 6 H2O + 6 CO2 + 12 NADP + 6 ACP + heptadecanoyl-ACP (n-C17:0ACP) in the cytosol. b-ketoacyl synthetase (C17:0) (EC 2.3.1.179, 2.3.1.41), encoded by HFBJIN_05830 or HFBJIN_20365.
- H+ + Malonyl-acyl-carrierprotein- → CO2 + Acetyl-ACP in the cytosol. MALONYL-ACPDECARBOX-RXN (EC 2.3.1.179, 2.3.1.41), encoded by HFBJIN_05830 or HFBJIN_20365.
- H+ + Malonyl-acyl-carrierprotein- + Acetyl-ACP → CO2 + Acetoacetyl-ACP + ACP in the cytosol. Acyl-[acyl-carrier-protein]:malonyl-[acyl-carrier-protein] C-acyltransferase (decarboxylating) (EC 2.3.1.179, 2.3.1.41), encoded by HFBJIN_05810 or HFBJIN_05830 or HFBJIN_10905 or HFBJIN_20365.

Subsystem: octanoyl-[acyl-carrier protein] biosynthesis (mitochondria, yeast)